AUG15_reduced_model_CF_ZeLa_P2_Bio148 (LewisLabUCSD/iCHO3K): INTRACELLULAR DEMAND
Organism: an organism or community that the file does not name
2 reactions.

Boundary reactions, Golgi apparatus, leaves the system: IgG.

Boundary reactions, endoplasmic reticulum, leaves the system: glycophosphatidylinositol (gpi) signal sequence (c-terminal peptide).